One subsystem of Generated from BioCyc Pathway/Genome Database (SystemsBioinformatics/pub-data), a genome-scale metabolic model of an organism or community that the file does not name: 3 reactions and 4 genes.
The model file names no subsystems; reactions are grouped by the subsystem or pathway that their identifiers have in BiGG, VMH, KEGG or MetaCyc, so a group may be only a fragment of its pathway.

- a [biotin carboxyl-carrier protein]-L-lysine + biotin + ATP => a [biotin carboxyl-carrier protein]-N6-biotinyl-L-lysine + AMP + diphosphate + H+ in the CCO-CYTOSOL. Biotin holoenzyme synthetase (EC 6.3.4.15), encoded by BP0098. BIOCYC: BIOTINLIG-RXN
- 2 a [biotin carboxyl-carrier protein]-N6-biotinyl-L-lysine => a [biotin carboxyl-carrier-protein dimer]-N6-biotinyl-L-lysine in the CCO-CYTOSOL. RXN-7101, no gene assigned. BIOCYC: RXN-7101
- hydrogencarbonate + a [biotin carboxyl-carrier-protein dimer]-N6-biotinyl-L-lysine + ATP => a [carboxyl-carrier protein dimer]-N6-carboxybiotinyl-L-lysine + phosphate + ADP + H+ in the CCO-CYTOSOL. biotin carboxylase (EC 6.3.4.14), encoded by (BP2996) or (BP0449) or (BP0889). BIOCYC: BIOTIN-CARBOXYL-RXN

Subsystem: biotin-carboxyl carrier protein assembly